Amino sugar and nucleotide sugar metabolism in Gardnerella vaginalis 315-A
Subsystem of 879307.3 (emmamglass/bacterialvaginosis_interactions), a genome-scale metabolic model of Gardnerella vaginalis 315-A. It holds 13 reactions and 13 genes.
The model file names no subsystems; reactions are grouped by the subsystem or pathway that their identifiers have in BiGG, VMH, KEGG or MetaCyc, so a group may be only a fragment of its pathway.
The model names genes by KEGG entries, such as vig:BKP57_05100. These are probably homologs, not this organism's own genes.

1. chitobiose N-acetylglucosaminohydrolase, EC 3.2.1.52
   Chitobiose + H2O <-> 2 N-Acetyl-beta-D-glucosamine  (cytosol)
   Genes: vig:BKP57_05100 or acel:acsn021_26320 or air:NCTC12972_01135 or gdj:Gdia_1396

2. Udp-4-Deoxy-4-Formamido-L-Arabinose:Undecaprenyl-Phosphate 4-Deoxy-4-Formamido-L-Arabinosyltransferase, EC 2.4.2.-, 2.7.8.30
   Undecaprenylphosphate + UDP-L-Ara4FN + H+ <-> Undecaprenyl phosphate alpha-L-Ara4FN + UDP  (cytosol)
   Genes: pmai:CF386_10915

3. UDP-N-acetylmuramate:NADP+ oxidoreductase, EC 1.1.1.158, 1.3.1.98
   NADP + UDP-MurNAc <-> NADPH + H+ + UDP-N-acetylglucosamine enolpyruvate  (cytosol)
   Genes: gvh:HMPREF9231_0227

4. UDP-N-acetylmuramate:NADP+ oxidoreductase, EC 1.1.1.158, 1.3.1.98
   UDP-MurNAc + NAD <-> NADH + H+ + UDP-N-acetylglucosamine enolpyruvate  (cytosol)
   Genes: gvh:HMPREF9231_0227

5. Glucosamine-Phosphate N-Acetyltransferase, EC 2.3.1.4
   Acetyl-CoA + D-Glucosamine phosphate -> CoA + H+ + N-Acetyl-D-glucosamine 6-phosphate  (cytosol)
   Genes: taa:NMY3_00921

6. N-Acetyl-D-glucosamine 6-phosphate 2-epimerase, EC 5.1.3.9
   N-Acetyl-D-glucosamine 6-phosphate <-> N-Acetylmannosamine 6-phosphate  (cytosol)
   Genes: gvg:HMPREF0421_20175

7. N-Acetyl-D-glucosamine-6-phosphate amidohydrolase, EC 3.5.1.25
   H2O + N-Acetyl-D-glucosamine 6-phosphate <-> Acetate + D-Glucosamine phosphate  (cytosol)
   Genes: gvh:HMPREF9231_0061

8. D-Glucosamine-6-Phosphate Aminohydrolase (Ketol Isomerizing), EC 3.5.99.6
   H2O + D-Glucosamine phosphate <-> 6-O-phosphonato-beta-D-fructofuranose + NH3  (cytosol)
   Genes: gvh:HMPREF9231_0060

9. Phosphoglucosamine Mutase, EC 5.4.2.10
   D-Glucosamine phosphate <-> D-Glucosamine1-phosphate  (cytosol)
   Genes: gvh:HMPREF9231_1123

10. Glucosamine-1-Phosphate N-Acetyltransferase, EC 2.3.1.157
   D-Glucosamine1-phosphate + Acetyl-CoA -> CoA + H+ + N-Acetyl-D-glucosamine1-phosphate  (cytosol)
   Genes: gvh:HMPREF9231_0599

11. Udp-N-Acetylglucosamine Diphosphorylase, EC 2.7.7.23
   UTP + N-Acetyl-D-glucosamine1-phosphate <-> UDP-N-acetylglucosamine + PPi  (cytosol)
   Genes: gvh:HMPREF9231_0599

12. Phosphoenolpyruvate:Udp-N-Acetyl-D-Glucosamine 1-Carboxyvinyl-Transferase, EC 2.5.1.7
   UDP-N-acetylglucosamine + Phosphoenolpyruvate -> UDP-N-acetylglucosamine enolpyruvate + Phosphate  (cytosol)
   Genes: gvh:HMPREF9231_1225

13. UDP-N-acetyl-D-glucosamine 2-epimerase, EC 5.1.3.14
   UDP-N-acetylglucosamine <-> UDP-N-acetyl-D-mannosamine  (cytosol)